Model Exported from COBRA Toolbox (emilpaulitz/PCM): MetaCyc:pyrimidine deoxyribonucleotides de novo biosynthesis II
Organism: an organism or community that the file does not name
10 reactions and 3 genes.

1. ATP:dTDP phosphotransferase (R02093_EXP_1), EC 2.7.4.6
   Adenosine 5-triphosphate + H+, proton + dTDP + 0.0486281 prot_O49203 → Adenosine 5-diphosphate + dTTP  (chloroplast)
   Genes: At4g11010

2. ATP:dTDP phosphotransferase (reversible) (R02093_REV_EXP_1), EC 2.7.4.6
   Adenosine 5-diphosphate + dTTP + 0.00342846 prot_O49203 → Adenosine 5-triphosphate + H+, proton + dTDP  (chloroplast)
   Genes: At4g11010

3. ATP:dTDP phosphotransferase (R02093_EXP_2), EC 2.7.4.6
   Adenosine 5-triphosphate + H+, proton + dTDP + 0.0487018 prot_Q8LAH8 → Adenosine 5-diphosphate + dTTP  (chloroplast)
   Genes: At4g23900

4. ATP:dTDP phosphotransferase (reversible) (R02093_REV_EXP_2), EC 2.7.4.6
   Adenosine 5-diphosphate + dTTP + 0.00343365 prot_Q8LAH8 → Adenosine 5-triphosphate + H+, proton + dTDP  (chloroplast)
   Genes: At4g23900

5. ATP:dTDP phosphotransferase (R02093_EXP_3), EC 2.7.4.6
   Adenosine 5-triphosphate + H+, proton + dTDP + 0.0482804 prot_O64903 → Adenosine 5-diphosphate + dTTP  (chloroplast)
   Genes: At5g63310

6. ATP:dTDP phosphotransferase (reversible) (R02093_REV_EXP_3), EC 2.7.4.6
   Adenosine 5-diphosphate + dTTP + 0.00340394 prot_O64903 → Adenosine 5-triphosphate + H+, proton + dTDP  (chloroplast)
   Genes: At5g63310

7. ATP:dTMP phosphotransferase (R02094), EC 2.7.4.12, 2.7.4.9
   Adenosine 5-triphosphate + H+, proton + dTMP + 0.44804 prot_standard → Adenosine 5-diphosphate + dTDP  (chloroplast)
   Note: Imported from aragem model, gpr from Uniprot

8. dUTP nucleotidohydrolase (R02100), EC 3.6.1.23
   H2O, water + H+, proton + dUTP + 0.44804 prot_standard → Diphosphate, Pyrophosphate + dUMP  (chloroplast)
   Note: Evidence and GPR from Uniprot or BRENDA

9. UTP:formate 2'-oxidoreductase (R11635), EC 1.1.98.6
   Formate + Uridine triphosphate + H+, proton + 0.44804 prot_standard → H2O, water + dUTP + CO2, carbon dioxide  (chloroplast)
   Note: Evidence and GPR from Uniprot or BRENDA

10. dCTP aminohydrolase (R02325), EC 3.5.4.13
   H2O, water + dCTP + 0.44804 prot_standard → 3 H+, proton + dUTP + Ammonia  (chloroplast)
   Note: Evidence and GPR from Uniprot or BRENDA

Genes: At4g11010, At4g23900, At5g63310